sedoheptulose bisphosphate bypass in an organism or community that the file does not name
Subsystem of GCA_900200035.1 (dienerlab/2026_strain_course), a genome-scale metabolic model of an organism or community that the file does not name. It holds 5 reactions and 5 genes.

1. D-fructose-1,6-bisphosphate D-glyceraldehyde-3-phosphate-lyase (glycerone-phosphate-forming) (rxn00786_c0), EC 4.1.2.13
   D-fructose-1,6-bisphosphate ⇌ Glycerone-phosphate + Glyceraldehyde3-phosphate  (cytosol)
   Genes: FZTC01000022_1_44 or FZTC01000034_1_82 or FZTC01000045_1_9

2. Sedoheptulose 1,7-bisphosphate D-glyceraldehyde-3-phosphate-lyase (rxn01334_c0), EC 4.1.2.13
   Sedoheptulose 1,7-bisphosphate ⇌ Glycerone-phosphate + D-Erythrose4-phosphate  (cytosol)
   Genes: FZTC01000022_1_44 or FZTC01000034_1_82 or FZTC01000045_1_9

3. D-Fructose 1-phosphate D-glyceraldehyde-3-phosphate-lyase (rxn01870_c0), EC 4.1.2.13
   D-fructose-1-phosphate ⇌ Glycerone-phosphate + D-Glyceraldehyde  (cytosol)
   Genes: FZTC01000022_1_44 or FZTC01000034_1_82 or FZTC01000045_1_9

4. beta-D-fructose-1,6-bisphosphate D-glyceraldehyde-3-phosphate-lyase (glycerone-phosphate-forming) (rxn15116_c0), EC 4.1.2.13
   1,6-di-O-phosphonato-beta-D-fructofuranose ⇌ Glycerone-phosphate + Glyceraldehyde3-phosphate  (cytosol)
   Genes: FZTC01000022_1_44 or FZTC01000034_1_82 or FZTC01000045_1_9

5. ATP:Sedoheptulose 7-phosphate 1-phosphotransferase (rxn01343_c0), EC 2.7.1.11
   ATP + Sedoheptulose7-phosphate → H+ + ADP + Sedoheptulose 1,7-bisphosphate  (cytosol)
   Genes: FZTC01000006_1_61 or FZTC01000019_1_772